Lactobacillus delbrueckii subsp. jakobsenii ZN7a-9 = DSM 26046 (Tjmoutinho/Lactobacillus): Starch and sucrose metabolism
Organism: Lactobacillus delbrueckii subsp. jakobsenii
9 reactions and 9 genes.
The model file names no subsystems; reactions are grouped by the subsystem or pathway that their identifiers have in BiGG, VMH, KEGG or MetaCyc, so a group may be only a fragment of its pathway.

1. alpha,alpha-Trehalose:orthophosphate beta-D-glucosyltransferase, EC 2.4.1.64
   Phosphate + TRHL <-> D-Glucose + beta-D-Glucose 1-phosphate  (cytosol)
   Genes: 1217420_._5_._peg_._45

2. Maltose:phosphate 1-beta-D-glucosyltransferase, EC 2.4.1.8
   Phosphate + Maltose <-> D-Glucose + beta-D-Glucose 1-phosphate  (cytosol)
   Genes: 1217420_._5_._peg_._45

3. alpha,alpha-Trehalose-6-phosphate phosphoglucohydrolase, EC 3.2.1.122, 3.2.1.93
   H2O + Trehalose 6-phosphate <-> D-Glucose + D-glucose-6-phosphate  (cytosol)
   Genes: 1217420_._5_._peg_._1354

4. Maltodextrin glucosidase (maltotriose), EC 2.4.1.8, 3.2.1.20
   H2O + Amylotriose <-> D-Glucose + Maltose  (cytosol)
   Genes: 1217420_._5_._peg_._47

5. maltose glucohydrolase, EC 3.2.1.20
   H2O + Maltose -> 2 D-Glucose  (cytosol)
   Genes: 1217420_._5_._peg_._47 or 1217420_._5_._peg_._39

6. beta-D-Glucose 1-phosphate 1,6-phosphomutase, EC 5.4.2.6
   beta-D-Glucose 1-phosphate <-> beta-D-Glucose 6-phosphate  (cytosol)
   Genes: 1217420_._5_._peg_._44 or 1217420_._5_._peg_._44

7. Maltose-6'-phosphate 6-phosphoglucohydrolase, EC 3.2.1.122
   H2O + maltose-6-phosphate -> D-Glucose + D-glucose-6-phosphate  (cytosol)
   Genes: 1217420_._5_._peg_._1031

8. sucrose:phosphate alpha-D-glucosyltransferase, EC 2.4.1.7
   Phosphate + Sucrose <-> D-Fructose + Glucose-1-phosphate  (cytosol)
   Genes: 1217420_._5_._peg_._1304

9. 3-phospho-D-glyceroyl-phosphate:alpha-D-glucose-1-phosphate 6-phosphotransferase, EC 2.7.1.106
   H+ + Glucose-1-phosphate + 1,3-Bisphospho-D-glycerate <-> 3-Phosphoglycerate + alpha-D-glucose-1,6-biphosphate  (cytosol)
   Genes: 1217420_._5_._peg_._1636 or 1217420_._5_._peg_._765